Inositol phosphate metabolism in Yarrowia lipolytica
Subsystem of v4.1.2 (Halion1/dFBA-Y.lipo), a genome-scale metabolic model of Yarrowia lipolytica. It holds 51 reactions and 18 genes.

1. myo-inositol-1-phosphate synthase (y000758), EC 5.5.1.4
   D-glucose 6-phosphate -> 1D-myo-inositol 1-phosphate  (cytoplasm)
   Genes: YALI0B04312g
   Note: Reaction included due to orthology and bidirectional BLAST with S. cerevisiae gene, added by getModelFromHomology

2. myo-inositol 1-phosphatase (y000757), EC 3.1.3.25
   1D-myo-inositol 1-phosphate + H2O -> myo-inositol + phosphate  (cytoplasm)
   Genes: YALI0D04378g
   Evidence: PMID 10844654
   KEGG R01185
   Note: Reaction included due to orthology and bidirectional BLAST with S. cerevisiae gene, added by getModelFromHomology

3. phosphatidylinositol 4-kinase (y000867), EC 2.7.1.67
   ATP + 1-phosphatidyl-1D-myo-inositol -> ADP + H+ + 1-phosphatidyl-1D-myo-inositol 4-phosphate  (nucleus)
   Genes: YALI0B02376g
   Note: Reaction included due to bidirectional BLAST with S. cerevisiae gene, collapsed lipid metabolism

4. phosphatidylinositol-4-phosphate 5-kinase (y000876)
   ATP + 1-phosphatidyl-1D-myo-inositol 4-phosphate -> ADP + H+ + 1-phosphatidyl-1D-myo-inositol 4,5-bisphosphate  (nucleus)
   Genes: YALI0F23573g
   Note: Reaction included due to bidirectional BLAST with S. cerevisiae gene, collapsed lipid metabolism

5. PI 4,5-P2 phospholipase C (y103090), EC 3.1.4.11
   H2O + 1-phosphatidyl-1D-myo-inositol 4,5-bisphosphate -> 1D-myo-inositol 1,4,5-trisphosphate + H+ + diglyceride  (nucleus)
   Genes: YALI0C04180g
   Evidence: PMID 17382260
   Note: Reaction included due to bidirectional BLAST with S. cerevisiae gene, collapsed lipid metabolism

6. inositol-1,4,5-triphosphate 6-kinase, nucleus (y000574), EC 2.7.1.151
   1D-myo-inositol 1,4,5-trisphosphate + ATP + H+ -> 1D-myo-inositol 1,4,5,6-tetrakisphosphate + ADP  (nucleus)
   Genes: YALI0B11286g
   Evidence: PMID 11956213
   KEGG R05800
   Note: Reaction included due to orthology with S. cerevisiae gene, added by getModelFromHomology

7. inositol-1,4,5,6- tetrakisphosphate 3-kinase, nucleus (y000573), EC 2.7.1.151
   1D-myo-inositol 1,4,5,6-tetrakisphosphate + ATP + H+ -> ADP + myo-inositol 1,3,4,5,6-pentakisphosphate  (nucleus)
   Genes: YALI0B11286g
   Evidence: PMID 11956213
   KEGG R05801
   Note: Reaction included due to orthology with S. cerevisiae gene, added by getModelFromHomology

8. inositol-1,3,4,5,6-pentakisphosphate 2-kinase (y000571), EC 2.7.1.158
   ATP + H+ + myo-inositol 1,3,4,5,6-pentakisphosphate -> ADP + myo-inositol hexakisphosphate  (nucleus)
   Genes: YALI0E07161g
   Evidence: PMID 10960485
   KEGG R05202
   Note: Reaction curated in iYali4.0

9. inositol-1,4,5-trisphosphate 3-kinase, nucleus (y000575), EC 2.7.1.151
   1D-myo-inositol 1,4,5-trisphosphate + ATP + H+ -> 1D-myo-inositol 1,3,4,5-tetrakisphosphate + ADP  (nucleus)
   Genes: YALI0B11286g
   Evidence: PMID 11956213
   KEGG R03433
   Note: Reaction included due to orthology with S. cerevisiae gene, added by getModelFromHomology

10. inositol-1,3,4,5-triphosphate 6-kinase, nucleus (y000572), EC 2.7.1.151
   1D-myo-inositol 1,3,4,5-tetrakisphosphate + ATP + H+ -> ADP + myo-inositol 1,3,4,5,6-pentakisphosphate  (nucleus)
   Genes: YALI0B11286g
   Evidence: PMID 11956213
   Note: Reaction included due to orthology with S. cerevisiae gene, added by getModelFromHomology

11. phosphatidylinositol 3-kinase (y000923), EC 2.7.1.137
   ATP + 1-phosphatidyl-1D-myo-inositol -> H+ + ADP + 1-phosphatidyl-1D-myo-inositol 3-phosphate  (vacuolar membrane)
   Genes: YALI0F09559g or YALI0E33774g
   Note: Reaction included due to bidirectional BLAST with S. cerevisiae gene, collapsed lipid metabolism

12. 1-phosphatidylinositol-3-phosphate 5-kinase (y000010), EC 2.7.1.150
   ATP + 1-phosphatidyl-1D-myo-inositol 3-phosphate -> H+ + ADP + 1-phosphatidyl-1D-myo-inositol 3,5-bisphosphate  (vacuolar membrane)
   Genes: YALI0E29161g
   Note: Reaction included due to bidirectional BLAST with S. cerevisiae gene, collapsed lipid metabolism

13. triose-phosphate isomerase (y001054), EC 5.3.1.1
   dihydroxyacetone phosphate <-> glyceraldehyde 3-phosphate  (cytoplasm)
   Genes: YALI0F05214g
   Evidence: PMID 6759603
   Note: Reaction included due to orthology and bidirectional BLAST with S. cerevisiae gene, added by getModelFromHomology

14. phosphatidylinositol 4-kinase (y001059), EC 2.7.1.67
   ATP + 1-phosphatidyl-1D-myo-inositol -> H+ + ADP + 1-phosphatidyl-1D-myo-inositol 4-phosphate  (vacuolar membrane)
   Genes: YALI0A02453g
   Note: Reaction included due to bidirectional BLAST with S. cerevisiae gene, collapsed lipid metabolism

15. PI 4,5-P2 phospholipase C (y103082), EC 3.1.4.11
   H2O + 1-phosphatidyl-1D-myo-inositol 4,5-bisphosphate -> H+ + 1D-myo-inositol 1,4,5-trisphosphate + diglyceride  (cytoplasm)
   Genes: YALI0C04180g
   Evidence: PMID 17382260
   Note: Reaction included due to bidirectional BLAST with S. cerevisiae gene, collapsed lipid metabolism

16. PI 3-P phosphatase (y103128), EC 3.1.3.-
   H2O + 1-phosphatidyl-1D-myo-inositol 3-phosphate -> phosphate + 1-phosphatidyl-1D-myo-inositol  (endoplasmic reticulum membrane)
   Genes: YALI0D05995g
   Evidence: PMID 22345606
   Note: Reaction included due to bidirectional BLAST with S. cerevisiae gene, collapsed lipid metabolism

17. PI 3-P phosphatase (y103136), EC 3.1.3.-
   H2O + 1-phosphatidyl-1D-myo-inositol 3-phosphate -> phosphate + 1-phosphatidyl-1D-myo-inositol  (Golgi membrane)
   Genes: YALI0D05995g
   Evidence: PMID 22345606
   Note: Reaction included due to bidirectional BLAST with S. cerevisiae gene, collapsed lipid metabolism

18. inositolphosphotransferase (y000576), EC 4.6.1.13
   mannosylinositol phosphorylceramide A (C24) [Golgi] + 1-phosphatidyl-1D-myo-inositol [Golgi membrane] -> inositol phosphomannosylinositol phosphoceramide A (C24) [Golgi] + diglyceride [Golgi membrane]
   Genes: YALI0E16434g
   Note: Reaction included due to bidirectional BLAST with S. cerevisiae gene, collapsed lipid metabolism

19. inositolphosphotransferase (y000577), EC 4.6.1.13
   mannosylinositol phosphorylceramide A (C26) [Golgi] + 1-phosphatidyl-1D-myo-inositol [Golgi membrane] -> inositol phosphomannosylinositol phosphoceramide A (C26) [Golgi] + diglyceride [Golgi membrane]
   Genes: YALI0E16434g
   Note: Reaction included due to bidirectional BLAST with S. cerevisiae gene, collapsed lipid metabolism

20. inositolphosphotransferase (y000578), EC 4.6.1.13
   mannosylinositol phosphorylceramide B' (C24) [Golgi] + 1-phosphatidyl-1D-myo-inositol [Golgi membrane] -> inositol phosphomannosylinositol phosphoceramide B' (C24) [Golgi] + diglyceride [Golgi membrane]
   Genes: YALI0E16434g
   Note: Reaction included due to bidirectional BLAST with S. cerevisiae gene, collapsed lipid metabolism

21. inositolphosphotransferase (y000579), EC 4.6.1.13
   mannosylinositol phosphorylceramide B' (C26) [Golgi] + 1-phosphatidyl-1D-myo-inositol [Golgi membrane] -> inositol phosphomannosylinositol phosphoceramide B' (C26) [Golgi] + diglyceride [Golgi membrane]
   Genes: YALI0E16434g
   Note: Reaction included due to bidirectional BLAST with S. cerevisiae gene, collapsed lipid metabolism

22. inositolphosphotransferase (y000580), EC 4.6.1.13
   mannosylinositol phosphorylceramide B (C24) [Golgi] + 1-phosphatidyl-1D-myo-inositol [Golgi membrane] -> inositol phosphomannosylinositol phosphoceramide B (C24) [Golgi] + diglyceride [Golgi membrane]
   Genes: YALI0E16434g
   Note: Reaction included due to bidirectional BLAST with S. cerevisiae gene, collapsed lipid metabolism

23. inositolphosphotransferase (y000581), EC 4.6.1.13
   mannosylinositol phosphorylceramide B (C26) [Golgi] + 1-phosphatidyl-1D-myo-inositol [Golgi membrane] -> inositol phosphomannosylinositol phosphoceramide B (C26) [Golgi] + diglyceride [Golgi membrane]
   Genes: YALI0E16434g
   Note: Reaction included due to bidirectional BLAST with S. cerevisiae gene, collapsed lipid metabolism

24. inositolphosphotransferase (y000582), EC 4.6.1.13
   mannosylinositol phosphorylceramide C (C24) [Golgi] + 1-phosphatidyl-1D-myo-inositol [Golgi membrane] -> inositol phosphomannosylinositol phosphoceramide C (C24) [Golgi] + diglyceride [Golgi membrane]
   Genes: YALI0E16434g
   Note: Reaction included due to bidirectional BLAST with S. cerevisiae gene, collapsed lipid metabolism

25. inositolphosphotransferase (y000583), EC 4.6.1.13
   mannosylinositol phosphorylceramide C (C26) [Golgi] + 1-phosphatidyl-1D-myo-inositol [Golgi membrane] -> inositol phosphomannosylinositol phosphoceramide C (C26) [Golgi] + diglyceride [Golgi membrane]
   Genes: YALI0E16434g
   Note: Reaction included due to bidirectional BLAST with S. cerevisiae gene, collapsed lipid metabolism

26. inositolphosphotransferase (y000584), EC 4.6.1.13
   mannosylinositol phosphorylceramide D (C24) [Golgi] + 1-phosphatidyl-1D-myo-inositol [Golgi membrane] -> inositol phosphomannosylinositol phosphoceramide D (C24) [Golgi] + diglyceride [Golgi membrane]
   Genes: YALI0E16434g
   Note: Reaction included due to bidirectional BLAST with S. cerevisiae gene, collapsed lipid metabolism

27. inositolphosphotransferase (y000585), EC 4.6.1.13
   mannosylinositol phosphorylceramide D (C26) [Golgi] + 1-phosphatidyl-1D-myo-inositol [Golgi membrane] -> inositol phosphomannosylinositol phosphoceramide D (C26) [Golgi] + diglyceride [Golgi membrane]
   Genes: YALI0E16434g
   Note: Reaction included due to bidirectional BLAST with S. cerevisiae gene, collapsed lipid metabolism

28. IPC synthase (y000586), EC 4.6.1.13
   ceramide-2'-(C24) [Golgi] + 1-phosphatidyl-1D-myo-inositol [Golgi membrane] -> diglyceride [Golgi membrane] + inositol-P-ceramide B'-(C24) [Golgi]
   Genes: YALI0E16434g
   Note: Reaction included due to bidirectional BLAST with S. cerevisiae gene, collapsed lipid metabolism

29. IPC synthase (y000587), EC 4.6.1.13
   ceramide-2'-(C26) [Golgi] + 1-phosphatidyl-1D-myo-inositol [Golgi membrane] -> diglyceride [Golgi membrane] + inositol-P-ceramide B'-(C26) [Golgi]
   Genes: YALI0E16434g
   Note: Reaction included due to bidirectional BLAST with S. cerevisiae gene, collapsed lipid metabolism

30. IPC synthase (y000588), EC 4.6.1.13
   ceramide-3-(C24) [Golgi] + 1-phosphatidyl-1D-myo-inositol [Golgi membrane] -> diglyceride [Golgi membrane] + inositol-P-ceramide C-(C24) [Golgi]
   Genes: YALI0E16434g
   Note: Reaction included due to bidirectional BLAST with S. cerevisiae gene, collapsed lipid metabolism

31. IPC synthase (y000589), EC 4.6.1.13
   ceramide-3-(C26) [Golgi] + 1-phosphatidyl-1D-myo-inositol [Golgi membrane] -> diglyceride [Golgi membrane] + inositol-P-ceramide C-(C26) [Golgi]
   Genes: YALI0E16434g
   Note: Reaction included due to bidirectional BLAST with S. cerevisiae gene, collapsed lipid metabolism

32. IPC synthase (y000590), EC 4.6.1.13
   ceramide-1-(C24) [Golgi] + 1-phosphatidyl-1D-myo-inositol [Golgi membrane] -> diglyceride [Golgi membrane] + inositol-P-ceramide A-(C24) [Golgi]
   Genes: YALI0E16434g
   Note: Reaction included due to bidirectional BLAST with S. cerevisiae gene, collapsed lipid metabolism

33. IPC synthase (y000591), EC 4.6.1.13
   ceramide-1-(C26) [Golgi] + 1-phosphatidyl-1D-myo-inositol [Golgi membrane] -> diglyceride [Golgi membrane] + inositol-P-ceramide A-(C26) [Golgi]
   Genes: YALI0E16434g
   Note: Reaction included due to bidirectional BLAST with S. cerevisiae gene, collapsed lipid metabolism

34. IPC synthase (y000592), EC 4.6.1.13
   ceramide-2-(C24) [Golgi] + 1-phosphatidyl-1D-myo-inositol [Golgi membrane] -> diglyceride [Golgi membrane] + inositol-P-ceramide B-(C24) [Golgi]
   Genes: YALI0E16434g
   Note: Reaction included due to bidirectional BLAST with S. cerevisiae gene, collapsed lipid metabolism

35. IPC synthase (y000593), EC 4.6.1.13
   ceramide-2-(C26) [Golgi] + 1-phosphatidyl-1D-myo-inositol [Golgi membrane] -> diglyceride [Golgi membrane] + inositol-P-ceramide B-(C26) [Golgi]
   Genes: YALI0E16434g
   Note: Reaction included due to bidirectional BLAST with S. cerevisiae gene, collapsed lipid metabolism

36. IPC synthase (y000594), EC 4.6.1.13
   ceramide-4-(C24) [Golgi] + 1-phosphatidyl-1D-myo-inositol [Golgi membrane] -> diglyceride [Golgi membrane] + inositol-P-ceramide D-(C24) [Golgi]
   Genes: YALI0E16434g
   Note: Reaction included due to bidirectional BLAST with S. cerevisiae gene, collapsed lipid metabolism

37. IPC synthase (y000595), EC 4.6.1.13
   ceramide-4-(C26) [Golgi] + 1-phosphatidyl-1D-myo-inositol [Golgi membrane] -> diglyceride [Golgi membrane] + inositol-P-ceramide D-(C26) [Golgi]
   Genes: YALI0E16434g
   Note: Reaction included due to bidirectional BLAST with S. cerevisiae gene, collapsed lipid metabolism

38. phosphatidylinositol 4-kinase (y000866), EC 2.7.1.67
   ATP + 1-phosphatidyl-1D-myo-inositol -> H+ + ADP + 1-phosphatidyl-1D-myo-inositol 4-phosphate  (Golgi membrane)
   Genes: YALI0E15180g and YALI0B02376g
   Note: Reaction included due to bidirectional BLAST with S. cerevisiae gene, collapsed lipid metabolism

39. PI 4-P phosphatase (y103168), EC 3.1.3.-
   H2O + 1-phosphatidyl-1D-myo-inositol 4-phosphate -> phosphate + 1-phosphatidyl-1D-myo-inositol  (Golgi membrane)
   Genes: YALI0D05995g
   Evidence: PMID 22345606
   Note: Reaction included due to bidirectional BLAST with S. cerevisiae gene, collapsed lipid metabolism

40. PI 3,5-P2 phosphatase (y103176), EC 3.1.3.-, 3.1.3.36
   H2O + 1-phosphatidyl-1D-myo-inositol 3,5-bisphosphate -> phosphate + 1-phosphatidyl-1D-myo-inositol 3-phosphate  (cell envelope)
   Genes: YALI0D06413g
   Evidence: PMID 22345606
   Note: Reaction included due to bidirectional BLAST with S. cerevisiae gene, collapsed lipid metabolism

41. PI 3-P phosphatase (y103112), EC 3.1.3.-, 3.1.3.36
   H2O + 1-phosphatidyl-1D-myo-inositol 3-phosphate -> phosphate + 1-phosphatidyl-1D-myo-inositol  (cell envelope)
   Genes: YALI0D06413g
   Evidence: PMID 22345606
   Note: Reaction included due to bidirectional BLAST with S. cerevisiae gene, collapsed lipid metabolism

42. phosphatidylinositol 4-kinase (y001246), EC 2.7.1.67
   ATP + 1-phosphatidyl-1D-myo-inositol -> H+ + ADP + 1-phosphatidyl-1D-myo-inositol 4-phosphate  (cell envelope)
   Genes: YALI0E28153g or YALI0A02453g
   Note: Reaction included due to bidirectional BLAST with S. cerevisiae gene, collapsed lipid metabolism

43. phosphatidylinositol-4-phosphate 5-kinase (y001247)
   ATP + 1-phosphatidyl-1D-myo-inositol 4-phosphate -> H+ + ADP + 1-phosphatidyl-1D-myo-inositol 4,5-bisphosphate  (cell envelope)
   Genes: YALI0F23573g
   Note: Reaction included due to bidirectional BLAST with S. cerevisiae gene, collapsed lipid metabolism

44. PI 4,5-P2 phosphatase (y103192), EC 3.1.3.-, 3.1.3.36
   H2O + 1-phosphatidyl-1D-myo-inositol 4,5-bisphosphate -> phosphate + 1-phosphatidyl-1D-myo-inositol 4-phosphate  (cell envelope)
   Genes: YALI0D06413g
   Evidence: PMID 22345606
   Note: Reaction included due to bidirectional BLAST with S. cerevisiae gene, collapsed lipid metabolism

45. PI 4-P phosphatase (y103144), EC 3.1.3.-, 3.1.3.36
   H2O + 1-phosphatidyl-1D-myo-inositol 4-phosphate -> phosphate + 1-phosphatidyl-1D-myo-inositol  (cell envelope)
   Genes: YALI0D06413g
   Evidence: PMID 22345606
   Note: Reaction included due to bidirectional BLAST with S. cerevisiae gene, collapsed lipid metabolism

46. PI 3,5-P2 phosphatase (y103184), EC 3.1.3.-, 3.1.3.36
   H2O + 1-phosphatidyl-1D-myo-inositol 3,5-bisphosphate -> phosphate + 1-phosphatidyl-1D-myo-inositol 3-phosphate  (cytoplasm)
   Genes: YALI0D06413g
   Evidence: PMID 22345606
   Note: Reaction included due to bidirectional BLAST with S. cerevisiae gene, collapsed lipid metabolism

47. PI 3-P phosphatase (y103120), EC 3.1.3.-, 3.1.3.36, 3.1.3.64
   H2O + 1-phosphatidyl-1D-myo-inositol 3-phosphate -> phosphate + 1-phosphatidyl-1D-myo-inositol  (cytoplasm)
   Genes: YALI0D06413g
   Evidence: PMID 22345606
   Note: Reaction included due to bidirectional BLAST with S. cerevisiae gene, collapsed lipid metabolism

48. PI 4,5-P2 phosphatase (y103200), EC 3.1.3.-, 3.1.3.36
   H2O + 1-phosphatidyl-1D-myo-inositol 4,5-bisphosphate -> phosphate + 1-phosphatidyl-1D-myo-inositol 4-phosphate  (cytoplasm)
   Genes: YALI0D06413g
   Evidence: PMID 22345606
   Note: Reaction included due to bidirectional BLAST with S. cerevisiae gene, collapsed lipid metabolism

49. PI 4-P phosphatase (y103152), EC 3.1.3.-, 3.1.3.36
   H2O + 1-phosphatidyl-1D-myo-inositol 4-phosphate -> phosphate + 1-phosphatidyl-1D-myo-inositol  (cytoplasm)
   Genes: YALI0D06413g
   Evidence: PMID 22345606
   Note: Reaction included due to bidirectional BLAST with S. cerevisiae gene, collapsed lipid metabolism

50. PI 4,5-P2 phosphatase (y103208), EC 3.1.3.36
   H2O + 1-phosphatidyl-1D-myo-inositol 4,5-bisphosphate -> phosphate + 1-phosphatidyl-1D-myo-inositol 4-phosphate  (endoplasmic reticulum membrane)
   Genes: YALI0F12177g
   Evidence: PMID 22345606
   Note: Reaction included due to bidirectional BLAST with S. cerevisiae gene, collapsed lipid metabolism

51. PI 4-P phosphatase (y103160), EC 3.1.3.-
   H2O + 1-phosphatidyl-1D-myo-inositol 4-phosphate -> phosphate + 1-phosphatidyl-1D-myo-inositol  (endoplasmic reticulum membrane)
   Genes: YALI0D05995g
   Evidence: PMID 22345606
   Note: Reaction included due to bidirectional BLAST with S. cerevisiae gene, collapsed lipid metabolism

Genes: YALI0E29161g, YALI0E07161g, YALI0B11286g, YALI0E16434g, YALI0D04378g, YALI0B04312g, YALI0E15180g, YALI0B02376g, YALI0F23573g, YALI0F09559g, YALI0E33774g, YALI0F05214g, YALI0A02453g, YALI0E28153g, YALI0C04180g, YALI0D06413g, YALI0D05995g, YALI0F12177g